AGORA2 Escherichia coli STEC O31: Glycerophospholipid metabolism (part 2 of 2)
Organism: Escherichia coli STEC O31
190 reactions and 28 genes.

reaction | equation | compartment | EC | gene rule | PMID
anteisoheptadecanoyl-Phosphatidylglycerophosphate phosphohydrolase | Water + Phosphatidylglycerophosphate (14-methyl-hexadecanoyl, anteiso-C17) → Phosphatidylglycerol (14-methyl-hexadecanoyl, anteiso-C17) + hydrogenphosphate | cytosol | 3.1.3.27 | BE44_RS21945 or BE44_RS17175 | -
anteisoheptadecanoyl-CDPdiacylglycerol-serine O-phosphatidyltransferase | CDP-1,2-dianteisoheptadecanoylglycerol (14-methyl-hexadecanoyl, anteiso-C17) + L-serine → CMP + proton + Phosphatidylserine (14-methyl-hexadecanoyl, anteiso-C17) | cytosol | 2.7.8.8 | BE44_RS10550 | -
anteisoheptadecanoyl-phosphatidylserine decarboxylase | proton + Phosphatidylserine (14-methyl-hexadecanoyl, anteiso-C17) → Carbon dioxide + Phosphatidylethanolamine (14-methyl-hexadecanoyl, anteiso-C17) | cytosol | 4.1.1.65 | BE44_RS02305 | -
isotetradecanoyl-glycerol-3-phosphate O-acyltransferase | Glycerol 3-phosphate + proton + fa1coa,Iso-C14:0 CoA Isotetradecanoyl-CoA → 1-isotetradecanoyl-sn-glycerol 3-phosphate (12-methyl-tridecanoyl, iso-C14) + Coenzyme A | cytosol | 2.3.1.15 | BE44_RS02945 or (BE44_RS17995 and BE44_RS08110) | -
isotetradecanoyl-1-acylglycerol-3-phosphate O-acyltransferase | 1-isotetradecanoyl-sn-glycerol 3-phosphate (12-methyl-tridecanoyl, iso-C14) + fa1coa,Iso-C14:0 CoA Isotetradecanoyl-CoA → Coenzyme A + proton + 1,2-diisotetradecanoyl-sn-glycerol 3-phosphate (12-methyl-tridecanoyl, iso-C14) | cytosol | 2.3.1.51 | BE44_RS08285 | -
isotetradecanoyl-phosphatidate cytidylyltransferase | CTP + proton + 1,2-diisotetradecanoyl-sn-glycerol 3-phosphate (12-methyl-tridecanoyl, iso-C14) → CDP-1,2-diisotetradecanoylglycerol (12-methyl-tridecanoyl, iso-C14) + Diphosphate | cytosol | 2.7.7.41 | BE44_RS23190 or BE44_RS15870 | -
isotetradecanoyl-CDPdiacylglycerolsn-glycerol-3-phosphate 3-phosphatidyltransferase | CDP-1,2-diisotetradecanoylglycerol (12-methyl-tridecanoyl, iso-C14) + Glycerol 3-phosphate → CMP + proton + Phosphatidylglycerophosphate (12-methyltridecanoyl, iso-C14) | cytosol | 2.7.8.5 | BE44_RS15865 or BE44_RS13540 | -
isotetradecanoyl-Phosphatidylglycerophosphate phosphohydrolase | Water + Phosphatidylglycerophosphate (12-methyltridecanoyl, iso-C14) → Phosphatidylglycerol (12-methyltridecanoyl, iso-C14) + hydrogenphosphate | cytosol | 3.1.3.27 | BE44_RS21945 or BE44_RS17175 | -
isotetradecanoyl-CDPdiacylglycerol-serine O-phosphatidyltransferase | CDP-1,2-diisotetradecanoylglycerol (12-methyl-tridecanoyl, iso-C14) + L-serine → CMP + proton + Phosphatidylserine (12-methyl-tridecanoyl, iso-C14) | cytosol | 2.7.8.8 | BE44_RS10550 | -
isotetradecanoyl-phosphatidylserine decarboxylase | proton + Phosphatidylserine (12-methyl-tridecanoyl, iso-C14) → Carbon dioxide + Phosphatidylethanolamine (12-methyl-tridecanoyl, iso-C14) | cytosol | 4.1.1.65 | BE44_RS02305 | -
isopentadecanoyl-glycerol-3-phosphate O-acyltransferase | Glycerol 3-phosphate + proton + fa3coa,Iso-C15:0 CoA Isopentadecanoyl-CoA → 1-isopentadecanoyl-sn-glycerol 3-phosphate (13-methyl-tetradecanoyl, iso-C15) + Coenzyme A | cytosol | 2.3.1.15 | BE44_RS02945 or (BE44_RS17995 and BE44_RS08110) | -
isopentadecanoyl-1-acylglycerol-3-phosphate O-acyltransferase | 1-isopentadecanoyl-sn-glycerol 3-phosphate (13-methyl-tetradecanoyl, iso-C15) + fa3coa,Iso-C15:0 CoA Isopentadecanoyl-CoA → Coenzyme A + proton + 1,2-diisopentadecanoyl-sn-glycerol 3-phosphate (13-methyl-tetradecanoyl, iso-C15) | cytosol | 2.3.1.51 | BE44_RS08285 | -
isopentadecanoyl-phosphatidate cytidylyltransferase | CTP + proton + 1,2-diisopentadecanoyl-sn-glycerol 3-phosphate (13-methyl-tetradecanoyl, iso-C15) → CDP-1,2-diisopentadecanoylglycerol (13-methyl-tetradecanoyl, iso-C15) + Diphosphate | cytosol | 2.7.7.41 | BE44_RS23190 or BE44_RS15870 | -
isopentadecanoyl-CDPdiacylglycerolsn-glycerol-3-phosphate 3-phosphatidyltransferase | CDP-1,2-diisopentadecanoylglycerol (13-methyl-tetradecanoyl, iso-C15) + Glycerol 3-phosphate → CMP + proton + Phosphatidylglycerophosphate (13-methyltetradecanoyl, iso-C15) | cytosol | 2.7.8.5 | BE44_RS13540 or BE44_RS15865 | -
isopentadecanoyl-Phosphatidylglycerophosphate phosphohydrolase | Water + Phosphatidylglycerophosphate (13-methyltetradecanoyl, iso-C15) → Phosphatidylglycerol (13-methyltetradecanoyl, iso-C15) + hydrogenphosphate | cytosol | 3.1.3.27 | BE44_RS21945 or BE44_RS17175 | -
isopentadecanoyl-CDPdiacylglycerol-serine O-phosphatidyltransferase | CDP-1,2-diisopentadecanoylglycerol (13-methyl-tetradecanoyl, iso-C15) + L-serine → CMP + proton + Phosphatidylserine (13-methyl-tetradecanoyl, iso-C15) | cytosol | 2.7.8.8 | BE44_RS10550 | -
isopentadecanoyl-phosphatidylserine decarboxylase | proton + Phosphatidylserine (13-methyl-tetradecanoyl, iso-C15) → Carbon dioxide + Phosphatidylethanolamine (13-methyl-tetradecanoyl, iso-C15) | cytosol | 4.1.1.65 | BE44_RS02305 | -
isohexadecanoyl-glycerol-3-phosphate O-acyltransferase | Glycerol 3-phosphate + proton + fa6coa,Iso-C16:0 CoA Isohexadecanoyl-CoA → 1-isohexadecanoyl-sn-glycerol 3-phosphate (14-methyl-pentadecanoyl, iso-C16) + Coenzyme A | cytosol | 2.3.1.15 | BE44_RS02945 or (BE44_RS17995 and BE44_RS08110) | -
isohexadecanoyl-1-acylglycerol-3-phosphate O-acyltransferase | 1-isohexadecanoyl-sn-glycerol 3-phosphate (14-methyl-pentadecanoyl, iso-C16) + fa6coa,Iso-C16:0 CoA Isohexadecanoyl-CoA → Coenzyme A + proton + 1,2-diisohexadecanoyl-sn-glycerol 3-phosphate (14-methyl-pentadecanoyl, iso-C16) | cytosol | 2.3.1.51 | BE44_RS08285 | -
isohexadecanoyl-phosphatidate cytidylyltransferase | CTP + proton + 1,2-diisohexadecanoyl-sn-glycerol 3-phosphate (14-methyl-pentadecanoyl, iso-C16) → CDP-1,2-diisohexadecanoylglycerol (14-methyl-pentadecanoyl, iso-C16) + Diphosphate | cytosol | 2.7.7.41 | BE44_RS15870 or BE44_RS23190 | -
isohexadecanoyl-CDPdiacylglycerolsn-glycerol-3-phosphate 3-phosphatidyltransferase | CDP-1,2-diisohexadecanoylglycerol (14-methyl-pentadecanoyl, iso-C16) + Glycerol 3-phosphate → CMP + proton + Phosphatidylglycerophosphate (14-methylpentadecanoyl, iso-C16) | cytosol | 2.7.8.5 | BE44_RS15865 or BE44_RS13540 | -
isohexadecanoyl-Phosphatidylglycerophosphate phosphohydrolase | Water + Phosphatidylglycerophosphate (14-methylpentadecanoyl, iso-C16) → Phosphatidylglycerol (14-methylpentadecanoyl, iso-C16) + hydrogenphosphate | cytosol | 3.1.3.27 | BE44_RS21945 or BE44_RS17175 | -
isohexadecanoyl-CDPdiacylglycerol-serine O-phosphatidyltransferase | CDP-1,2-diisohexadecanoylglycerol (14-methyl-pentadecanoyl, iso-C16) + L-serine → CMP + proton + Phosphatidylserine (14-methyl-pentadecanoyl, iso-C16) | cytosol | 2.7.8.8 | BE44_RS10550 | -
isohexadecanoyl-phosphatidylserine decarboxylase | proton + Phosphatidylserine (14-methyl-pentadecanoyl, iso-C16) → Carbon dioxide + Phosphatidylethanolamine (14-methyl-pentadecanoyl, iso-C16) | cytosol | 4.1.1.65 | BE44_RS02305 | -
isoheptadecanoyl-glycerol-3-phosphate O-acyltransferase | Glycerol 3-phosphate + fa11coa, Iso-C17:0 CoA Isoheptadecanoyl-CoA → 1-isoheptadecanoyl-sn-glycerol 3-phosphate (15-methyl-hexadecanoyl, iso-C17) + Coenzyme A | cytosol | 2.3.1.15 | BE44_RS02945 or (BE44_RS08110 and BE44_RS17995) | -
isoheptadecanoyl-1-acylglycerol-3-phosphate O-acyltransferase | 1-isoheptadecanoyl-sn-glycerol 3-phosphate (15-methyl-hexadecanoyl, iso-C17) + fa11coa, Iso-C17:0 CoA Isoheptadecanoyl-CoA → Coenzyme A + 1,2-diisoheptadecanoyl-sn-glycerol 3-phosphate (15-methyl-hexadecanoyl, iso-C17) | cytosol | 2.3.1.51 | BE44_RS08285 | -
isoheptadecanoyl-phosphatidate cytidylyltransferase | CTP + proton + 1,2-diisoheptadecanoyl-sn-glycerol 3-phosphate (15-methyl-hexadecanoyl, iso-C17) → CDP-1,2-diisoheptadecanoylglycerol (15-methyl-hexadecanoyl, iso-C17) + Diphosphate | cytosol | 2.7.7.41 | BE44_RS23190 or BE44_RS15870 | -
isoheptadecanoyl-CDPdiacylglycerolsn-glycerol-3-phosphate 3-phosphatidyltransferase | CDP-1,2-diisoheptadecanoylglycerol (15-methyl-hexadecanoyl, iso-C17) + Glycerol 3-phosphate → CMP + proton + Phosphatidylglycerophosphate (15-methyl-hexadecanoyl, iso-C17) | cytosol | 2.7.8.5 | BE44_RS13540 or BE44_RS15865 | -
isoheptadecanoyl-Phosphatidylglycerophosphate phosphohydrolase | Water + Phosphatidylglycerophosphate (15-methyl-hexadecanoyl, iso-C17) → Phosphatidylglycerol (15-methyl-hexadecanoyl, iso-C17) + hydrogenphosphate | cytosol | 3.1.3.27 | BE44_RS21945 or BE44_RS17175 | -
isoheptadecanoyl-CDPdiacylglycerol-serine O-phosphatidyltransferase | CDP-1,2-diisoheptadecanoylglycerol (15-methyl-hexadecanoyl, iso-C17) + L-serine → CMP + proton + Phosphatidylserine (15-methyl-hexadecanoyl, iso-C17) | cytosol | 2.7.8.8 | BE44_RS10550 | -
isoheptadecanoyl-phosphatidylserine decarboxylase | proton + Phosphatidylserine (15-methyl-hexadecanoyl, iso-C17) → Carbon dioxide + Phosphatidylethanolamine (15-methyl-hexadecanoyl, iso-C17) | cytosol | 4.1.1.65 | BE44_RS02305 | -
Glycerol-3-Phosphate Dehydrogenase (NAD) | Glycerol 3-phosphate + Nicotinamide adenine dinucleotide ⇌ Dihydroxyacetone phosphate + proton + Nicotinamide adenine dinucleotide - reduced | cytosol | 1.1.1.94 | BE44_RS05470 | -
Alkaline Phosphatase | Dihydroxyacetone phosphate + Water → glycerone + hydrogenphosphate | cytosol | 3.1.3.1 | BE44_RS22110 | -
glycerol-3-phosphate dehydrogenase (NADP) | Glycerol 3-phosphate + Nicotinamide adenine dinucleotide phosphate → Dihydroxyacetone phosphate + proton + Nicotinamide adenine dinucleotide phosphate - reduced | cytosol | 1.1.1.94 | BE44_RS05470 | -
glycerol-3-phosphate dehydrogenase (ubiquinone-8) | Glycerol 3-phosphate + Ubiquinone-8 → Dihydroxyacetone phosphate + Ubiquinol-8 | cytosol | 1.1.99.5 | BE44_RS06425 or (BE44_RS12135 and BE44_RS12130) | -
glycerol-3-phosphate dehydrogenase (menaquinone-8) | Glycerol 3-phosphate + Menaquinone 8 → Dihydroxyacetone phosphate + Menaquinol 8 | cytosol | 1.1.99.5 | BE44_RS06425 or (BE44_RS12135 and BE44_RS12130) | -
glycerol-3-phosphate dehydrogenase (demethylmenaquinone-8) | 2-Demethylmenaquinone 8 + Glycerol 3-phosphate → 2-Demethylmenaquinol 8 + Dihydroxyacetone phosphate | cytosol | 1.1.99.5 | BE44_RS06425 or (BE44_RS12135 and BE44_RS12130) | -
glycerol 3 phosphate dehydrogenase FAD irreversible | Flavin adenine dinucleotide oxidized + Glycerol 3-phosphate → Dihydroxyacetone phosphate + Flavin adenine dinucleotide reduced | cytosol | - | BE44_RS12130 or BE44_RS06425 or BE44_RS12135 | -
Phosphatidylserine syntase (n-C14:0) | CDP-1,2-ditetradecanoylglycerol + L-serine → CMP + proton + phosphatidylserine (ditetradecanoyl, n-C14:0) | cytosol | 2.7.8.8 | BE44_RS10550 | -
Phosphatidylserine decarboxylase (n-C14:0) | proton + phosphatidylserine (ditetradecanoyl, n-C14:0) → Carbon dioxide + phosphatidylethanolamine (ditetradecanoyl, n-C14:0) | cytosol | 4.1.1.65 | BE44_RS02305 | -
6-carboxyhexanoate-CoA ligase | ATP + Coenzyme A + Pimelate → AMP + Pimeloyl-CoA + Diphosphate | cytosol | 6.2.1.14 | - | -
diacylglycerol kinase (n-C12:0) | 1,2-Diacyl-sn-glycerol (didodecanoyl, n-C12:0) + ATP → ADP + proton + 1,2-didodecanoyl-sn-glycerol 3-phosphate | cytosol | 2.7.1.107 | BE44_RS02940 | -
diacylglycerol kinase (n-C14:0) | 1,2-Diacyl-sn-glycerol (ditetradecanoyl, n-C14:0) + ATP → ADP + proton + 1,2-ditetradecanoyl-sn-glycerol 3-phosphate | cytosol | 2.7.1.107 | BE44_RS02940 | -
diacylglycerol kinase (n-C14:1) | 1,2-Diacyl-sn-glycerol (ditetradec-7-enoyl, n-C14:1) + ATP → ADP + proton + 1,2-ditetradec-7-enoyl-sn-glycerol 3-phosphate | cytosol | 2.7.1.107 | BE44_RS02940 | -
diacylglycerol kinase (n-C16:0) | 1,2-Diacyl-sn-glycerol (dihexadecanoyl, n-C16:0) + ATP → ADP + proton + 1,2-dihexadecanoyl-sn-glycerol 3-phosphate | cytosol | 2.7.1.107 | BE44_RS02940 | -
diacylglycerol kinase (n-C16:1) | 1,2-Diacyl-sn-glycerol (dihexadec-9-enoyl, n-C16:1) + ATP → ADP + proton + 1,2-dihexadec-9-enoyl-sn-glycerol 3-phosphate | cytosol | 2.7.1.107 | BE44_RS02940 | -
diacylglycerol kinase (n-C18:0) | 1,2-Diacyl-sn-glycerol (dioctadecanoyl, n-C18:0) + ATP → ADP + proton + 1,2-dioctadecanoyl-sn-glycerol 3-phosphate | cytosol | 2.7.1.107 | BE44_RS02940 | -
diacylglycerol kinase (n-C18:1) | 1,2-Diacyl-sn-glycerol (dioctadec-11-enoyl, n-C18:1) + ATP → ADP + proton + 1,2-dioctadec-11-enoyl-sn-glycerol 3-phosphate | cytosol | 2.7.1.107 | BE44_RS02940 | -
Glycerophosphodiester Phosphodiesterase (Glycerophosphocholine) | sn-Glycero-3-phosphocholine + Water → Choline + Glycerol 3-phosphate + proton | cytosol | 3.1.4.2, 3.1.4.46 | BE44_RS06305 or BE44_RS12145 | -
anteisoheptadecanoyl-Diacylglycerol kinase | 1,2-Dianteisoheptadecanoyl-sn-glycerol + ATP → ADP + proton + 1,2-dianteisoheptadecanoyl-sn-glycerol 3-phosphate (14-methyl-hexadecanoyl, anteiso-C17) | cytosol | 2.7.1.107 | BE44_RS02940 | -
anteisopentadecanoyl-Diacylglycerol kinase | 1,2-Dianteisopentadecanoyl-sn-glycerol + ATP → ADP + proton + 1,2-dianteisopentadecanoyl-sn-glycerol 3-phosphate (12-methyl-tetradecanoyl, anteiso-C15) | cytosol | 2.7.1.107 | BE44_RS02940 | -
isoheptadecanoyl-Diacylglycerol kinase | 1,2-Diisoheptadecanoyl-sn-glycerol + ATP → ADP + proton + 1,2-diisoheptadecanoyl-sn-glycerol 3-phosphate (15-methyl-hexadecanoyl, iso-C17) | cytosol | 2.7.1.107 | BE44_RS02940 | -
isohexadecanoyl-Diacylglycerol kinase | 1,2-Diisohexadecanoyl-sn-glycerol + ATP → ADP + proton + 1,2-diisohexadecanoyl-sn-glycerol 3-phosphate (14-methyl-pentadecanoyl, iso-C16) | cytosol | 2.7.1.107 | BE44_RS02940 | -
isopentadecanoyl-Diacylglycerol kinase | 1,2-Diisopentadecanoyl-sn-glycerol + ATP → ADP + proton + 1,2-diisopentadecanoyl-sn-glycerol 3-phosphate (13-methyl-tetradecanoyl, iso-C15) | cytosol | 2.7.1.107 | BE44_RS02940 | -
isotetradecanoyl-Diacylglycerol kinase | 1,2-Diisotetradecanoyl-sn-glycerol + ATP → ADP + proton + 1,2-diisotetradecanoyl-sn-glycerol 3-phosphate (12-methyl-tridecanoyl, iso-C14) | cytosol | 2.7.1.107 | BE44_RS02940 | -
Lysophospholipase L1 (2-acylglycerophosphoethanolamine, n-C12:0) | 1-Acyl-sn-glycero-3-phosphoethanolamine (n-C12:0) + Water → laurate + sn-Glycero-3-phosphoethanolamine + proton | cytosol | 3.1.1.5 | BE44_RS04085 | -
Glycerophosphodiester phosphodiesterase (Glycerophosphoethanolamine) | sn-Glycero-3-phosphoethanolamine + Water → Ethanolamine + Glycerol 3-phosphate + proton | cytosol | 3.1.4.46 | BE44_RS06305 or BE44_RS12145 | -
Lysophospholipase L1 (2-acylglycerophosphoethanolamine, n-C14:0) | 1-Acyl-sn-glycero-3-phosphoethanolamine (n-C14:0) + Water → sn-Glycero-3-phosphoethanolamine + proton + tetradecanoate (n-C14:0) | cytosol | 3.1.1.5 | BE44_RS04085 | -
Lysophospholipase L1 (2-acylglycerophosphoethanolamine, n-C14:1) | 1-Acyl-sn-glycero-3-phosphoethanolamine (n-C14:1) + Water → sn-Glycero-3-phosphoethanolamine + proton + tetradecenoate (n-C14:1) | cytosol | 3.1.1.5 | BE44_RS04085 | -
Lysophospholipase L1 (2-acylglycerophosphoethanolamine, n-C16:0) | 1-Acyl-sn-glycero-3-phosphoethanolamine (n-C16:0) + Water → sn-Glycero-3-phosphoethanolamine + proton + Hexadecanoate (n-C16:0) | cytosol | 3.1.1.5 | BE44_RS04085 | -
Lysophospholipase L1 (2-acylglycerophosphoethanolamine, n-C16:1) | 1-Acyl-sn-glycero-3-phosphoethanolamine (n-C16:1) + Water → sn-Glycero-3-phosphoethanolamine + proton + Hexadecenoate (n-C16:1) | cytosol | 3.1.1.5 | BE44_RS04085 | -
Lysophospholipase L1 (2-acylglycerophosphoethanolamine, n-C18:0) | 1-Acyl-sn-glycero-3-phosphoethanolamine (n-C18:0) + Water → sn-Glycero-3-phosphoethanolamine + proton + octadecanoate (n-C18:0) | cytosol | 3.1.1.5 | BE44_RS04085 | -
Lysophospholipase L1 (2-acylglycerophosphoethanolamine, n-C18:1) | 1-Acyl-sn-glycero-3-phosphoethanolamine (n-C18:1) + Water → sn-Glycero-3-phosphoethanolamine + proton + octadecenoate (n-C18:1) | cytosol | 3.1.1.5 | BE44_RS04085 | -
Lysophospholipase L1 (2-acylglycerophosphoglycerol, n-C12:0) | 1-Acyl-sn-glycero-3-phosphoglycerol (n-C12:0) + Water → laurate + Glycerophosphoglycerol + proton | cytosol | 3.1.1.5 | BE44_RS04085 | -
Glycerophosphodiester phosphodiesterase (Glycerophosphoglycerol) | Glycerophosphoglycerol + Water → Glycerol 3-phosphate + Glycerol + proton | cytosol | 3.1.4.46 | BE44_RS06305 or BE44_RS12145 | -
Lysophospholipase L1 (2-acylglycerophosphoglycerol, n-C14:0) | 1-Acyl-sn-glycero-3-phosphoglycerol (n-C14:0) + Water → Glycerophosphoglycerol + proton + tetradecanoate (n-C14:0) | cytosol | 3.1.1.5 | BE44_RS04085 | -
Lysophospholipase L1 (2-acylglycerophosphoglycerol, n-C14:1) | 1-Acyl-sn-glycero-3-phosphoglycerol (n-C14:1) + Water → Glycerophosphoglycerol + proton + tetradecenoate (n-C14:1) | cytosol | 3.1.1.5 | BE44_RS04085 | -
Lysophospholipase L1 (2-acylglycerophosphoglycerol, n-C16:0) | 1-Acyl-sn-glycero-3-phosphoglycerol (n-C16:0) + Water → Glycerophosphoglycerol + proton + Hexadecanoate (n-C16:0) | cytosol | 3.1.1.5 | BE44_RS04085 | -
Lysophospholipase L1 (2-acylglycerophosphoglycerol, n-C16:1) | 1-Acyl-sn-glycero-3-phosphoglycerol (n-C16:1) + Water → Glycerophosphoglycerol + proton + Hexadecenoate (n-C16:1) | cytosol | 3.1.1.5 | BE44_RS04085 | -
Lysophospholipase L1 (2-acylglycerophosphoglycerol, n-C18:0) | 1-Acyl-sn-glycero-3-phosphoglycerol (n-C18:0) + Water → Glycerophosphoglycerol + proton + octadecanoate (n-C18:0) | cytosol | 3.1.1.5 | BE44_RS04085 | -
Lysophospholipase L1 (2-acylglycerophosphoglycerol, n-C18:1) | 1-Acyl-sn-glycero-3-phosphoglycerol (n-C18:1) + Water → Glycerophosphoglycerol + proton + octadecenoate (n-C18:1) | cytosol | 3.1.1.5 | BE44_RS04085 | -
Lysophospholipase L2 (2-acylglycerophosphotidate, n-C12:0) | 2-dodecanoyl-sn-glycerol 3-phosphate + Water → laurate + Glycerol 3-phosphate + 2 proton | cytosol | 3.1.1.5 | BE44_RS04085 | -
Lysophospholipase L2 (2-acylglycerophosphotidate, n-C14:0) | 2-tetradecanoyl-sn-glycerol 3-phosphate + Water → Glycerol 3-phosphate + 2 proton + tetradecanoate (n-C14:0) | cytosol | 3.1.1.5 | BE44_RS04085 | -
Lysophospholipase L2 (2-acylglycerophosphotidate, n-C14:1) | 2-tetradec-7-enoyl-sn-glycerol 3-phosphate + Water → Glycerol 3-phosphate + 2 proton + tetradecenoate (n-C14:1) | cytosol | 3.1.1.5 | BE44_RS04085 | -
Lysophospholipase L2 (2-acylglycerophosphotidate, n-C16:0) | 2-hexadecanoyl-sn-glycerol 3-phosphate + Water → Glycerol 3-phosphate + 2 proton + Hexadecanoate (n-C16:0) | cytosol | 3.1.1.5 | BE44_RS04085 | -
Lysophospholipase L2 (2-acylglycerophosphotidate, n-C16:1) | 2-hexadec-9-enoyl-sn-glycerol 3-phosphate + Water → Glycerol 3-phosphate + 2 proton + Hexadecenoate (n-C16:1) | cytosol | 3.1.1.5 | BE44_RS04085 | -
Lysophospholipase L2 (2-acylglycerophosphotidate, n-C18:0) | 2-octadecanoyl-sn-glycerol 3-phosphate + Water → Glycerol 3-phosphate + 2 proton + octadecanoate (n-C18:0) | cytosol | 3.1.1.5 | BE44_RS04085 | -
Lysophospholipase L2 (2-acylglycerophosphotidate, n-C18:1) | 2-octadec-11-enoyl-sn-glycerol 3-phosphate + Water → Glycerol 3-phosphate + 2 proton + octadecenoate (n-C18:1) | cytosol | 3.1.1.5 | BE44_RS04085 | -
Lysophospholipase L2 (2-acylglycerophosphoethanolamine, n-C12:0) | 2-Acyl-sn-glycero-3-phosphoethanolamine (n-C12:0) + Water → laurate + sn-Glycero-3-phosphoethanolamine + proton | cytosol | 3.1.1.5 | BE44_RS04085 | -
Lysophospholipase L2 (2-acylglycerophosphoethanolamine, n-C14:0) | 2-Acyl-sn-glycero-3-phosphoethanolamine (n-C14:0) + Water → sn-Glycero-3-phosphoethanolamine + proton + tetradecanoate (n-C14:0) | cytosol | 3.1.1.5 | BE44_RS04085 | -
Lysophospholipase L2 (2-acylglycerophosphoethanolamine, n-C14:1) | 2-Acyl-sn-glycero-3-phosphoethanolamine (n-C14:1) + Water → sn-Glycero-3-phosphoethanolamine + proton + tetradecenoate (n-C14:1) | cytosol | 3.1.1.5 | BE44_RS04085 | -
Lysophospholipase L2 (2-acylglycerophosphoethanolamine, n-C16:0) | 2-Acyl-sn-glycero-3-phosphoethanolamine (n-C16:0) + Water → sn-Glycero-3-phosphoethanolamine + proton + Hexadecanoate (n-C16:0) | cytosol | 3.1.1.5 | BE44_RS04085 | -
Lysophospholipase L2 (2-acylglycerophosphoethanolamine, n-C16:1) | 2-Acyl-sn-glycero-3-phosphoethanolamine (n-C16:1) + Water → sn-Glycero-3-phosphoethanolamine + proton + Hexadecenoate (n-C16:1) | cytosol | 3.1.1.5 | BE44_RS04085 | -
Lysophospholipase L2 (2-acylglycerophosphoethanolamine, n-C18:0) | 2-Acyl-sn-glycero-3-phosphoethanolamine (n-C18:0) + Water → sn-Glycero-3-phosphoethanolamine + proton + octadecanoate (n-C18:0) | cytosol | 3.1.1.5 | BE44_RS04085 | -
Lysophospholipase L2 (2-acylglycerophosphoethanolamine, n-C18:1) | 2-Acyl-sn-glycero-3-phosphoethanolamine (n-C18:1) + Water → sn-Glycero-3-phosphoethanolamine + proton + octadecenoate (n-C18:1) | cytosol | 3.1.1.5 | BE44_RS04085 | -
Lysophospholipase L2 (2-acylglycerophosphoglycerol, n-C12:0) | 2-Acyl-sn-glycero-3-phosphoglycerol (n-C12:0) + Water → laurate + Glycerophosphoglycerol + proton | cytosol | 3.1.1.5 | BE44_RS04085 | -
Lysophospholipase L2 (2-acylglycerophosphoglycerol, n-C14:0) | 2-Acyl-sn-glycero-3-phosphoglycerol (n-C14:0) + Water → Glycerophosphoglycerol + proton + tetradecanoate (n-C14:0) | cytosol | 3.1.1.5 | BE44_RS04085 | -
Lysophospholipase L2 (2-acylglycerophosphoglycerol, n-C14:1) | 2-Acyl-sn-glycero-3-phosphoglycerol (n-C14:1) + Water → Glycerophosphoglycerol + proton + tetradecenoate (n-C14:1) | cytosol | 3.1.1.5 | BE44_RS04085 | -
Lysophospholipase L2 (2-acylglycerophosphoglycerol, n-C16:0) | 2-Acyl-sn-glycero-3-phosphoglycerol (n-C16:0) + Water → Glycerophosphoglycerol + proton + Hexadecanoate (n-C16:0) | cytosol | 3.1.1.5 | BE44_RS04085 | -
Lysophospholipase L2 (2-acylglycerophosphoglycerol, n-C16:1) | 2-Acyl-sn-glycero-3-phosphoglycerol (n-C16:1) + Water → Glycerophosphoglycerol + proton + Hexadecenoate (n-C16:1) | cytosol | 3.1.1.5 | BE44_RS04085 | -
Lysophospholipase L2 (2-acylglycerophosphoglycerol, n-C18:0) | 2-Acyl-sn-glycero-3-phosphoglycerol (n-C18:0) + Water → Glycerophosphoglycerol + proton + octadecanoate (n-C18:0) | cytosol | 3.1.1.5 | BE44_RS04085 | -
Lysophospholipase L2 (2-acylglycerophosphoglycerol, n-C18:1) | 2-Acyl-sn-glycero-3-phosphoglycerol (n-C18:1) + Water → Glycerophosphoglycerol + proton + octadecenoate (n-C18:1) | cytosol | 3.1.1.5 | BE44_RS04085 | -